A KEGG organism pathway
Organism: Agrobacterium tumefaciens S33 (Prokaryotes > Bacteria > Alphaproteobacteria > Agrobacterium)
The steps and any description are KEGG's general ones. This genome's genes are matched to them by orthology.

Genes
- AWN88_02585: Ku protein [K10979]
- AWN88_02595: Ku protein [K10979]
- AWN88_04515: Ku protein [K10979]
- AWN88_04520: Ku protein [K10979]
- AWN88_02590: DNA ligase [K01971; EC 6.5.1.1]
- AWN88_00955: ATP-dependent DNA ligase [K01971; EC 6.5.1.1]
- AWN88_04490: ATP-dependent DNA ligase [K01971; EC 6.5.1.1]
- AWN88_04510: ATP-dependent DNA ligase [K01971; EC 6.5.1.1]

The pathway described above: Non-homologous end-joining - Agrobacterium tumefaciens S33
KEGG pathway ata03450
Class: Genetic Information Processing > Replication and repair
